SRR9221926.asm1 (Gibbons-Lab/2021_microbiome_course_data): Phenylalanine, tyrosine and tryptophan biosynthesis
Organism: an organism or community that the file does not name
7 reactions and 6 genes.
The model file names no subsystems; reactions are grouped by the subsystem or pathway that their identifiers have in BiGG, VMH, KEGG or MetaCyc, so a group may be only a fragment of its pathway.

1. Anthranilate synthase 2, EC 4.1.3.27
   Chorismate + Ammonium => Anthranilate + H2O + H+ + Pyruvate  (cytosol)
   Genes: k141_782_100 or k141_782_99 or (k141_782_100 and k141_782_99)

2. Prephenate transaminase
   L-Glutamate + H+ + Prephenate <=> L-Arogenate + 2-Oxoglutarate  (cytosol)
   Genes: k141_623_487

3. ARNO
   L-Arogenate + Nicotinamide adenine dinucleotide => CO2 + H+ + Nicotinamide adenine dinucleotide - reduced + L-Tyrosine  (cytosol)
   Genes: k141_665_3

4. L-Arogenate hydro-lyase, EC 4.2.1.51, 4.2.1.91
   L-Arogenate => CO2 + H2O + L-Phenylalanine  (cytosol)
   Genes: k141_2350_58

5. C4HP
   3-(4-Hydroxyphenyl)pyruvate + H+ <=> 4-Hydroxyphenylacetaldehyde + CO2  (cytosol)

6. Quinate dehydrogenase  NADP
   Nicotinamide adenine dinucleotide phosphate + Quinate <=> 3-Dehydroquinate + H+ + Nicotinamide adenine dinucleotide phosphate - reduced  (cytosol)
   Genes: k141_2350_57

7. SKDH_1
   3-Dehydroshikimate + H+ + Nicotinamide adenine dinucleotide - reduced => Nicotinamide adenine dinucleotide + Shikimate  (cytosol)
   Genes: k141_2350_57